2702.331 (emmamglass/bacterialvaginosis_interactions): Streptomycin biosynthesis
Organism: Gardnerella vaginalis
6 reactions and 11 genes.
The model file names no subsystems; reactions are grouped by the subsystem or pathway that their identifiers have in BiGG, VMH, KEGG or MetaCyc, so a group may be only a fragment of its pathway.
The model names genes by KEGG entries, such as art:Arth_0580. These are probably homologs, not this organism's own genes.

1. Hexokinase, EC 2.7.1.1, 2.7.1.2
   ATP + D-Glucose ⇌ ADP + H+ + D-glucose-6-phosphate  (cytosol)
   Genes: art:Arth_0580 or pmo:Pmob_0855 or gvg:HMPREF0421_20897 or cth:Cthe_0390 or tto:Thethe_01622 or gvh:HMPREF9231_0053

2. 1D-myo-inositol-3-phosphate lyase (isomerizing), EC 5.5.1.4
   6-O-phosphonato-alpha-D-glucopyranose → Inositol 3-phosphate  (cytosol)
   Genes: gvh:HMPREF9231_1287

3. Myo-Inositol-1(Or 4)-Monophosphatase, EC 3.1.3.25
   Inositol 3-phosphate + H2O → Phosphate + L-Inositol  (cytosol)
   Genes: gvg:HMPREF0421_20796

4. Dttp:Alpha-D-Glucose-1-Phosphate Thymidylyltransferase, EC 2.7.7.24
   TTP + Glucose-1-phosphate ⇌ PPi + dTDPglucose  (cytosol)
   Genes: gvg:HMPREF0421_20399

5. Dtdp-Glucose 4,6-Dehydratase, EC 4.2.1.46
   dTDPglucose → dTDP-4-oxo-6-deoxy-D-glucose + H2O  (cytosol)
   Genes: gvg:HMPREF0421_20401

6. dTDP-4-dehydro-6-deoxy-D-glucose 3,5-epimerase, EC 5.1.3.13
   dTDP-4-oxo-6-deoxy-D-glucose ⇌ dTDP-4-oxo-L-rhamnose  (cytosol)
   Genes: mhos:CXR34_13810

Genes: gvg:HMPREF0421_20796, art:Arth_0580, pmo:Pmob_0855, gvg:HMPREF0421_20897, cth:Cthe_0390, tto:Thethe_01622, gvh:HMPREF9231_0053, gvg:HMPREF0421_20401, gvh:HMPREF9231_1287, mhos:CXR34_13810, gvg:HMPREF0421_20399